One subsystem of m9-EX_glyc_e:5.0Context_Model (extrevaro/e-merlin), a genome-scale metabolic model of Escherichia coli str. K-12 substr. MG1655: 5 reactions and 8 genes.
The model file names no subsystems; reactions are grouped by the subsystem or pathway that their identifiers have in BiGG, VMH, KEGG or MetaCyc, so a group may be only a fragment of its pathway.

- Isocitrate -> Glyoxylate + Succinate in the cytosol. Isocitrate lyase (EC 4.1.3.1), encoded by aceA [b4015].
- Acetyl-CoA + Glyoxylate + H2O -> Coenzyme A + L-Malate + H+ in the cytosol. Malate synthase (EC 2.3.3.9), encoded by glcB [b2976] or aceB [b4014].
- L-Malate + Nicotinamide adenine dinucleotide phosphate -> CO2 + Nicotinamide adenine dinucleotide phosphate - reduced + Pyruvate in the cytosol. Malic enzyme (NADP) (EC 1.1.1.40), encoded by maeB [b2463].
- H2O + Diphosphate -> H+ + 2 Phosphate in the cytosol. Inorganic diphosphatase (EC 3.6.1.1), encoded by ppx [b2502] or umpG [b2744] or ppa [b4226].
- ATP C10H12N5O13P3 + Oxaloacetate -> ADP C10H12N5O10P2 + CO2 + Phosphoenolpyruvate in the cytosol. Phosphoenolpyruvate carboxykinase (EC 4.1.1.49), encoded by pck [b3403].

Subsystem: Anaplerotic Reactions